ecHuman-GEM-isozyme (HanhanXioyoge/ECOMAP): Reactions with no subsystem (part 94 of 94)
Organism: Homo sapiens
22044 reactions and 1890 genes.

21873. [Pyruvate dehydrogenase (lipoamide)]-phosphate phosphohydrolase, EC 3.1.3.43
   [pyruvate dehydrogenase (acetyl transferring)]-phosphate + H2O -> [pyruvate dehydrogenase (acetyl transferring)] + Pi  (cytosol)
   Genes: PDP2

21874. ATP:[pyruvate dehydrogenase (lipoamide)] phosphotransferase, EC 2.7.11.2
   [pyruvate dehydrogenase (acetyl transferring)] + ATP -> [pyruvate dehydrogenase (acetyl transferring)]-phosphate + ADP + H+  (cytosol)
   Genes: PDK2

21875. ATP:[pyruvate dehydrogenase (lipoamide)] phosphotransferase, EC 2.7.11.2
   [pyruvate dehydrogenase (acetyl transferring)] + ATP -> [pyruvate dehydrogenase (acetyl transferring)]-phosphate + ADP + H+  (cytosol)
   Genes: PDK3

21876. ATP:[pyruvate dehydrogenase (lipoamide)] phosphotransferase, EC 2.7.11.2
   [pyruvate dehydrogenase (acetyl transferring)] + ATP -> [pyruvate dehydrogenase (acetyl transferring)]-phosphate + ADP + H+  (cytosol)
   Genes: PDK1

21877. GTP:5-hydroxy-L-lysine O-phosphotransferase, EC 2.7.1.81
   GTP + L-hydroxylysine -> GDP + 5-Phosphonooxy-L-lysine  (cytosol)
   Genes: HYKK

21878. GTP:5-hydroxy-L-lysine O-phosphotransferase (reversible), EC 2.7.1.81
   GDP + 5-Phosphonooxy-L-lysine -> GTP + L-hydroxylysine  (cytosol)
   Genes: HYKK

21879. (5R)-5-phosphooxy-L-lysine phosphate-lyase (deaminating, EC 4.2.3.134
   H2O + 5-Phosphonooxy-L-lysine -> 2-aminoadipate 6-semialdehyde + H+ + NH3 + Pi  (cytosol)
   Genes: PHYKPL

21880. Hydrolysis of Tetradecadienoyl Coenzyme A to Cis-5, 8-Tetradecadienoic Acid, EC 3.1.2.2
   H2O + Tetradecadienoyl Coenzyme A -> CoA + H+ + Cia-5,8, Tetradecadienoic Acid  (cytosol)

21881. MAR10080
   ATP + CoA + alpha-muricholic acid -> AMP + PPi + alpha-muricholoyl-CoA  (cytosol)

21882. MAR10092
   H2O + alpha-muricholoyl-CoA -> CoA + H+ + alpha-muricholic acid  (cytosol)

21883. MAR10094, EC 6.2.1.7
   ATP + CoA + beta-muricholic acid -> AMP + PPi + beta-muricholoyl-CoA  (cytosol)

21884. MAR10095
   H2O + beta-muricholoyl-CoA -> CoA + H+ + beta-muricholic acid  (cytosol)

21885. MAR10097, EC 6.2.1.7
   ATP + CoA + omega-muricholic acid -> AMP + PPi + omega-muricholoyl-CoA  (cytosol)

21886. MAR10098
   H2O + omega-muricholoyl-CoA -> CoA + H+ + omega-muricholic acid  (cytosol)

21887. MAR10105, EC 6.2.1.7
   ATP + CoA + hyocholic acid -> AMP + PPi + hyocholoyl-CoA  (cytosol)

21888. MAR10106
   H2O + hyocholoyl-CoA -> CoA + H+ + hyocholic acid  (cytosol)

21889. MAR10111, EC 6.2.1.7
   ATP + CoA + dehydrocholic acid -> AMP + PPi + dehydrocholoyl-CoA  (cytosol)

21890. MAR10112
   H2O + dehydrocholoyl-CoA -> CoA + H+ + dehydrocholic acid  (cytosol)

21891. Formation of Sulfochenodeoxycholate
   PAPS + Chenodeoxycholate -> H+ + PAP + sulfochenodeoxycholate  (cytosol)
   Genes: SULT2A1

21892. P-Cresol Sulfate Formation from P-Cresol
   PAPS + P-Cresol -> PAP + P-Cresol Sulfate  (cytosol)
   Genes: SULT1A1

21893. Formation of Homocystine
   2 GSH + L-Homocystine -> GSSG + 2 homocysteine  (cytosol)

21894. Formation of 2-Methyl-3-Hydroxy-Valerate
   H+ + NADH + 2-Methyl-3-Oxo-Valerate -> NAD+ + 2-Methyl-3-Hydroxy-Valerate  (cytosol)

21895. Formation of 2-Methyl-3-Hydroxy-Valerate (reversible)
   NAD+ + 2-Methyl-3-Hydroxy-Valerate -> H+ + NADH + 2-Methyl-3-Oxo-Valerate  (cytosol)

21896. Sphingomyelin Synthase
   ceramide pool + PC-LD pool -> 1,2-diacylglycerol-LD-PC pool + SM pool  (nucleus)

21897. Neutral Sphingomyelinase
   H2O + SM pool -> ceramide pool + H+ + phosphocholine  (nucleus)
   Genes: SMPD3

21898. UDP-Glucuronosyltransferase (UGT) ER (chenodeoxycholic acid), EC 2.4.1.17
   UDP-glucuronate + Chenodeoxycholate -> UDP + Chenodeoxycholic acid-3glucuronide, CDCA-3G  (endoplasmic reticulum)
   Genes: UGT2A3

21899. UDP-Glucuronosyltransferase (UGT) ER (chenodeoxycholic acid), EC 2.4.1.17
   UDP-glucuronate + Chenodeoxycholate -> UDP + Chenodeoxycholic acid-3glucuronide, CDCA-3G  (endoplasmic reticulum)
   Genes: UGT2B7

21900. UDP-Glucuronosyltransferase (UGT) ER (chenodeoxycholic acid), EC 2.4.1.17
   UDP-glucuronate + Chenodeoxycholate -> UDP + Chenodeoxycholic acid-3glucuronide, CDCA-3G  (endoplasmic reticulum)
   Genes: UGT2A1

21901. UDP-Glucuronosyltransferase (UGT) (hyocholic acid), EC 2.4.1.17
   UDP-glucuronate + Hyocholic acid; gamma-Muricholate -> UDP + Hyocholic acid-24glucuronide, HCA-24G  (endoplasmic reticulum)
   Genes: UGT2A3

21902. UDP-Glucuronosyltransferase (UGT) (hyocholic acid), EC 2.4.1.17
   UDP-glucuronate + Hyocholic acid; gamma-Muricholate -> UDP + Hyocholic acid-24glucuronide, HCA-24G  (endoplasmic reticulum)
   Genes: UGT2B7

21903. UDP-Glucuronosyltransferase (UGT) (hyocholic acid), EC 2.4.1.17
   UDP-glucuronate + Hyocholic acid; gamma-Muricholate -> UDP + Hyocholic acid-24glucuronide, HCA-24G  (endoplasmic reticulum)
   Genes: UGT2A1

21904. UDP-Glucuronosyltransferase (UGT) ER (hyocholic acid), EC 2.4.1.17
   UDP-glucuronate + Hyocholic acid; gamma-Muricholate -> UDP + Hyocholic acid-6glucuronide, HCA-6G  (endoplasmic reticulum)
   Genes: UGT2B4

21905. UDP-Glucuronosyltransferase (UGT) ER (hyocholic acid), EC 2.4.1.17
   UDP-glucuronate + Hyocholic acid; gamma-Muricholate -> UDP + Hyocholic acid-6glucuronide, HCA-6G  (endoplasmic reticulum)
   Genes: UGT2B7

21906. UDP-Glucuronosyltransferase (UGT) (hyodeoxycholic acid), EC 2.4.1.17
   hyodeoxycholate + UDP-glucuronate -> H+ + UDP + Hyodeoxycholic acid-24glucuronide, HDCA-24G  (endoplasmic reticulum)
   Genes: UGT2A3

21907. UDP-Glucuronosyltransferase (UGT) (hyodeoxycholic acid), EC 2.4.1.17
   hyodeoxycholate + UDP-glucuronate -> H+ + UDP + Hyodeoxycholic acid-24glucuronide, HDCA-24G  (endoplasmic reticulum)
   Genes: UGT2A1

21908. UDP-Glucuronosyltransferase (UGT) (hyodeoxycholic acid), EC 2.4.1.17
   hyodeoxycholate + UDP-glucuronate -> H+ + UDP + Hyodeoxycholic acid-24glucuronide, HDCA-24G  (endoplasmic reticulum)
   Genes: UGT1A3

21909. UDP-Glucuronosyltransferase (UGT) ER (hyodeoxycholic acid), EC 2.4.1.17
   hyodeoxycholate + UDP-glucuronate -> H+ + UDP + Hyodeoxycholic acid-6glucuronide, HDCA-6G  (endoplasmic reticulum)
   Genes: UGT2A3

21910. UDP-Glucuronosyltransferase (UGT) ER (hyodeoxycholic acid), EC 2.4.1.17
   hyodeoxycholate + UDP-glucuronate -> H+ + UDP + Hyodeoxycholic acid-6glucuronide, HDCA-6G  (endoplasmic reticulum)
   Genes: UGT2B4

21911. UDP-Glucuronosyltransferase (UGT) ER (hyodeoxycholic acid), EC 2.4.1.17
   hyodeoxycholate + UDP-glucuronate -> H+ + UDP + Hyodeoxycholic acid-6glucuronide, HDCA-6G  (endoplasmic reticulum)
   Genes: UGT2B7

21912. UDP-Glucuronosyltransferase (UGT) ER (hyodeoxycholic acid), EC 2.4.1.17
   hyodeoxycholate + UDP-glucuronate -> H+ + UDP + Hyodeoxycholic acid-6glucuronide, HDCA-6G  (endoplasmic reticulum)
   Genes: UGT2A1

21913. UDP-Glucuronosyltransferase (UGT) ER (lithocholic acid), EC 2.4.1.17
   lithocholate + UDP-glucuronate -> UDP + Lithocholic acid-24glucuronide, CDCA-24G  (endoplasmic reticulum)
   Genes: UGT2A3

21914. UDP-Glucuronosyltransferase (UGT) ER (lithocholic acid), EC 2.4.1.17
   lithocholate + UDP-glucuronate -> UDP + Lithocholic acid-24glucuronide, CDCA-24G  (endoplasmic reticulum)
   Genes: UGT2B7

21915. UDP-Glucuronosyltransferase (UGT) ER (lithocholic acid), EC 2.4.1.17
   lithocholate + UDP-glucuronate -> UDP + Lithocholic acid-24glucuronide, CDCA-24G  (endoplasmic reticulum)
   Genes: UGT2A1

21916. UDP-Glucuronosyltransferase (UGT) ER (lithocholic acid), EC 2.4.1.17
   lithocholate + UDP-glucuronate -> UDP + Lithocholic acid-24glucuronide, CDCA-24G  (endoplasmic reticulum)
   Genes: UGT1A3

21917. UDP-Glucuronosyltransferase (UGT) ER (lithocholic acid), EC 2.4.1.17
   lithocholate + UDP-glucuronate -> UDP + Lithocholic acid-3glucuronide, CDCA-3G  (endoplasmic reticulum)
   Genes: UGT2A3

21918. UDP-Glucuronosyltransferase (UGT) ER (lithocholic acid), EC 2.4.1.17
   lithocholate + UDP-glucuronate -> UDP + Lithocholic acid-3glucuronide, CDCA-3G  (endoplasmic reticulum)
   Genes: UGT2B7

21919. UDP-Glucuronosyltransferase (UGT) ER (lithocholic acid), EC 2.4.1.17
   lithocholate + UDP-glucuronate -> UDP + Lithocholic acid-3glucuronide, CDCA-3G  (endoplasmic reticulum)
   Genes: UGT2A1

21920. conversion of 2-hydroxy-atorvastatin-acid to its lactone form in hepatocytes
   ATP + 2-hydroxy-atorvastatin-acid / ortho-hydroxy-atorvastatin acid -> AMP + PPi + 2-hydroxy-atorvastatin-lactone / ortho-hydroxy-atorvastatin lactone  (cytosol)

21921. conversion of 2-hydroxy-atorvastatin-lactone to its acid form in hepatocytes, EC 3.1.1.2
   H2O + 2-hydroxy-atorvastatin-lactone / ortho-hydroxy-atorvastatin lactone -> H+ + 2-hydroxy-atorvastatin-acid / ortho-hydroxy-atorvastatin acid  (cytosol)
   Genes: PON3

21922. glucuronidation of 2-hydroxy-atorvastatin-acid in hepatocytes, EC 2.4.1.17
   UDP-glucuronate + 2-hydroxy-atorvastatin-acid / ortho-hydroxy-atorvastatin acid -> UDP + 2-hydroxy-atorvastatin-acyl-glucuronide  (endoplasmic reticulum)
   Genes: UGT1A4

21923. glucuronidation of 2-hydroxy-atorvastatin-acid in hepatocytes, EC 2.4.1.17
   UDP-glucuronate + 2-hydroxy-atorvastatin-acid / ortho-hydroxy-atorvastatin acid -> UDP + 2-hydroxy-atorvastatin-acyl-glucuronide  (endoplasmic reticulum)
   Genes: UGT1A3

21924. oxidation of atorvastatin acid to 2-hydroxy-atorvastatin-acid in hepatocytes, EC 1.14.13.-, 1.14.14.1
   H+ + NADPH + O2 + atorvastatin-acid -> H2O + NADP+ + 2-hydroxy-atorvastatin-acid / ortho-hydroxy-atorvastatin acid  (endoplasmic reticulum)
   Genes: CYP3A5

21925. oxidation of atorvastatin acid to 2-hydroxy-atorvastatin-acid in hepatocytes, EC 1.14.13.-, 1.14.14.1
   H+ + NADPH + O2 + atorvastatin-acid -> H2O + NADP+ + 2-hydroxy-atorvastatin-acid / ortho-hydroxy-atorvastatin acid  (endoplasmic reticulum)
   Genes: CYP2C8

21926. oxidation of atorvastatin acid to 2-hydroxy-atorvastatin-acid in hepatocytes, EC 1.14.13.-, 1.14.14.1
   H+ + NADPH + O2 + atorvastatin-acid -> H2O + NADP+ + 2-hydroxy-atorvastatin-acid / ortho-hydroxy-atorvastatin acid  (endoplasmic reticulum)
   Genes: CYP3A4

21927. glucuronidation of 2-hydroxy-atorvastatin-lactone in hepatocytes, EC 2.4.1.17
   UDP-glucuronate + 2-hydroxy-atorvastatin-lactone / ortho-hydroxy-atorvastatin lactone -> H+ + UDP + 2-hydroxy-atorvastatin-lactone-glucuronide  (endoplasmic reticulum)
   Genes: UGT1A4

21928. glucuronidation of 2-hydroxy-atorvastatin-lactone in hepatocytes, EC 2.4.1.17
   UDP-glucuronate + 2-hydroxy-atorvastatin-lactone / ortho-hydroxy-atorvastatin lactone -> H+ + UDP + 2-hydroxy-atorvastatin-lactone-glucuronide  (endoplasmic reticulum)
   Genes: UGT1A3

21929. oxidation of atorvastatin lactone to 2-hydroxy-atorvastatin-lactone in hepatocytes, EC 1.14.13.-, 1.14.14.1
   H+ + NADPH + O2 + atorvastatin-lactone -> H2O + NADP+ + 2-hydroxy-atorvastatin-lactone / ortho-hydroxy-atorvastatin lactone  (endoplasmic reticulum)
   Genes: CYP3A5

21930. oxidation of atorvastatin lactone to 2-hydroxy-atorvastatin-lactone in hepatocytes, EC 1.14.13.-, 1.14.14.1
   H+ + NADPH + O2 + atorvastatin-lactone -> H2O + NADP+ + 2-hydroxy-atorvastatin-lactone / ortho-hydroxy-atorvastatin lactone  (endoplasmic reticulum)
   Genes: CYP3A4

21931. formation of 3,5-dihydrodoil simvastatin, EC 1.14.13.-, 1.14.14.1
   H+ + NADPH + O2 + simvastatin lactone form -> NADP+ + 3',5'-dihydrodiol-simvastatin-lactone form  (endoplasmic reticulum)
   Genes: CYP2D6

21932. formation of 3,5-dihydrodoil simvastatin, EC 1.14.13.-, 1.14.14.1
   H+ + NADPH + O2 + simvastatin lactone form -> NADP+ + 3',5'-dihydrodiol-simvastatin-lactone form  (endoplasmic reticulum)
   Genes: CYP3A5

21933. formation of 3,5-dihydrodoil simvastatin, EC 1.14.13.-, 1.14.14.1
   H+ + NADPH + O2 + simvastatin lactone form -> NADP+ + 3',5'-dihydrodiol-simvastatin-lactone form  (endoplasmic reticulum)
   Genes: CYP2C8

21934. formation of 3,5-dihydrodoil simvastatin, EC 1.14.13.-, 1.14.14.1
   H+ + NADPH + O2 + simvastatin lactone form -> NADP+ + 3',5'-dihydrodiol-simvastatin-lactone form  (endoplasmic reticulum)
   Genes: CYP3A4

21935. acid catalyzed rearrangement of 6-beta-hydroxy-simvastatin to 3-hydroxy simvastatin, EC 1.14.13.-, 1.14.14.1
   6'-beta-hydroxy simvastatin lactone -> 3'-hydroxy-simvastatin-lactone form  (endoplasmic reticulum)
   Genes: CYP2D6

21936. acid catalyzed rearrangement of 6-beta-hydroxy-simvastatin to 3-hydroxy simvastatin, EC 1.14.13.-, 1.14.14.1
   6'-beta-hydroxy simvastatin lactone -> 3'-hydroxy-simvastatin-lactone form  (endoplasmic reticulum)
   Genes: CYP3A5

21937. acid catalyzed rearrangement of 6-beta-hydroxy-simvastatin to 3-hydroxy simvastatin, EC 1.14.13.-, 1.14.14.1
   6'-beta-hydroxy simvastatin lactone -> 3'-hydroxy-simvastatin-lactone form  (endoplasmic reticulum)
   Genes: CYP2C8

21938. acid catalyzed rearrangement of 6-beta-hydroxy-simvastatin to 3-hydroxy simvastatin, EC 1.14.13.-, 1.14.14.1
   6'-beta-hydroxy simvastatin lactone -> 3'-hydroxy-simvastatin-lactone form  (endoplasmic reticulum)
   Genes: CYP3A4

21939. oxidation of atorvastatin acid to 4-hydroxy-atorvastatin-acid in hepatocytes, EC 1.14.13.-, 1.14.14.1
   H+ + NADPH + O2 + atorvastatin-acid -> H2O + NADP+ + 4-hydroxy-atorvastatin-acid / para-hydroxy-atorvastatin acid  (endoplasmic reticulum)
   Genes: CYP3A5

21940. oxidation of atorvastatin acid to 4-hydroxy-atorvastatin-acid in hepatocytes, EC 1.14.13.-, 1.14.14.1
   H+ + NADPH + O2 + atorvastatin-acid -> H2O + NADP+ + 4-hydroxy-atorvastatin-acid / para-hydroxy-atorvastatin acid  (endoplasmic reticulum)
   Genes: CYP2C8

21941. oxidation of atorvastatin acid to 4-hydroxy-atorvastatin-acid in hepatocytes, EC 1.14.13.-, 1.14.14.1
   H+ + NADPH + O2 + atorvastatin-acid -> H2O + NADP+ + 4-hydroxy-atorvastatin-acid / para-hydroxy-atorvastatin acid  (endoplasmic reticulum)
   Genes: CYP3A4

21942. conversion of 4-hydroxy-atorvastatin-lactone to its acid form in hepatocytes, EC 3.1.1.2
   H2O + 4-hydroxy-atorvastatin-lactone / para-hydroxy-atorvastatin lactone -> H+ + 4-hydroxy-atorvastatin-acid / para-hydroxy-atorvastatin acid  (cytosol)
   Genes: PON3

21943. conversion of 4-hydroxy-atorvastatin-lactone to its acid form in hepatocytes
   ATP + 4-hydroxy-atorvastatin-acid / para-hydroxy-atorvastatin acid -> AMP + PPi + 4-hydroxy-atorvastatin-lactone / para-hydroxy-atorvastatin lactone  (cytosol)

21944. oxidation of atorvastatin lactone to 4-hydroxy-atorvastatin-lactone in hepatocytes, EC 1.14.13.-, 1.14.14.1
   H+ + NADPH + O2 + atorvastatin-lactone -> H2O + NADP+ + 4-hydroxy-atorvastatin-lactone / para-hydroxy-atorvastatin lactone  (endoplasmic reticulum)
   Genes: CYP3A5

21945. oxidation of atorvastatin lactone to 4-hydroxy-atorvastatin-lactone in hepatocytes, EC 1.14.13.-, 1.14.14.1
   H+ + NADPH + O2 + atorvastatin-lactone -> H2O + NADP+ + 4-hydroxy-atorvastatin-lactone / para-hydroxy-atorvastatin lactone  (endoplasmic reticulum)
   Genes: CYP3A4

21946. glucuronidation of 5-hydroxy-fluvastatin
   UDP-glucuronate + 5-hydroxy-fluvastatin -> H+ + UDP + 5-hydroxy-fluvastatin-glucuronide  (endoplasmic reticulum)

21947. oxidation of fluvastatin to 5-hydroxy-fluvastatin in hepatocytes, EC 1.14.13.-, 1.14.14.1
   H+ + NADPH + O2 + fluvastatin -> H2O + NADP+ + 5-hydroxy-fluvastatin  (endoplasmic reticulum)
   Genes: CYP2D6

21948. glucuronidation of 6-hydroxy-fluvastatin
   UDP-glucuronate + 5-hydroxy-fluvastatin -> H+ + UDP + 6-hydroxy-fluvastatin-glucuronide  (endoplasmic reticulum)

21949. oxidation of fluvastatin to 5-hydroxy-fluvastatin in hepatocytes, EC 1.14.13.-, 1.14.14.1
   H+ + NADPH + O2 + fluvastatin -> H2O + NADP+ + 5-hydroxy-fluvastatin  (endoplasmic reticulum)
   Genes: CYP2C9

21950. oxidation of fluvastatin to 5-hydroxy-fluvastatin in hepatocytes, EC 1.14.13.-, 1.14.14.1
   H+ + NADPH + O2 + fluvastatin -> H2O + NADP+ + 5-hydroxy-fluvastatin  (endoplasmic reticulum)
   Genes: CYP2C8

21951. oxidation of fluvastatin to 5-hydroxy-fluvastatin in hepatocytes, EC 1.14.13.-, 1.14.14.1
   H+ + NADPH + O2 + fluvastatin -> H2O + NADP+ + 5-hydroxy-fluvastatin  (endoplasmic reticulum)
   Genes: CYP3A4

21952. oxidation of 6-exomethylene simvastatin to 6-beta-hydroxy carboxy simvastatin lactone form, EC 1.14.13.-, 1.14.14.1
   NADPH + 2 O2 + 6'-exomethylene-simvastatin-lactone form -> H2O2 + NADP+ + 6'-beta-carboxy-simvastatin-lactone form  (endoplasmic reticulum)
   Genes: CYP2D6

21953. oxidation of 6-exomethylene simvastatin to 6-beta-hydroxy carboxy simvastatin lactone form, EC 1.14.13.-, 1.14.14.1
   NADPH + 2 O2 + 6'-exomethylene-simvastatin-lactone form -> H2O2 + NADP+ + 6'-beta-carboxy-simvastatin-lactone form  (endoplasmic reticulum)
   Genes: CYP3A5

21954. oxidation of 6-exomethylene simvastatin to 6-beta-hydroxy carboxy simvastatin lactone form, EC 1.14.13.-, 1.14.14.1
   NADPH + 2 O2 + 6'-exomethylene-simvastatin-lactone form -> H2O2 + NADP+ + 6'-beta-carboxy-simvastatin-lactone form  (endoplasmic reticulum)
   Genes: CYP2C8

21955. oxidation of 6-exomethylene simvastatin to 6-beta-hydroxy carboxy simvastatin lactone form, EC 1.14.13.-, 1.14.14.1
   NADPH + 2 O2 + 6'-exomethylene-simvastatin-lactone form -> H2O2 + NADP+ + 6'-beta-carboxy-simvastatin-lactone form  (endoplasmic reticulum)
   Genes: CYP3A4

21956. oxidation of 6-exomethylene simvastatin to 6-beta-hydroxy methyl simvastatin, EC 1.14.13.-, 1.14.14.1
   H+ + H2O + NADPH + O2 + 6'-exomethylene-simvastatin-lactone form -> H2O2 + NADP+ + 6'-beta-hydroxy-methyl-simvastatin-lactone form  (endoplasmic reticulum)
   Genes: CYP2D6

21957. oxidation of 6-exomethylene simvastatin to 6-beta-hydroxy methyl simvastatin, EC 1.14.13.-, 1.14.14.1
   H+ + H2O + NADPH + O2 + 6'-exomethylene-simvastatin-lactone form -> H2O2 + NADP+ + 6'-beta-hydroxy-methyl-simvastatin-lactone form  (endoplasmic reticulum)
   Genes: CYP3A5

21958. oxidation of 6-exomethylene simvastatin to 6-beta-hydroxy methyl simvastatin, EC 1.14.13.-, 1.14.14.1
   H+ + H2O + NADPH + O2 + 6'-exomethylene-simvastatin-lactone form -> H2O2 + NADP+ + 6'-beta-hydroxy-methyl-simvastatin-lactone form  (endoplasmic reticulum)
   Genes: CYP2C8

21959. oxidation of 6-exomethylene simvastatin to 6-beta-hydroxy methyl simvastatin, EC 1.14.13.-, 1.14.14.1
   H+ + H2O + NADPH + O2 + 6'-exomethylene-simvastatin-lactone form -> H2O2 + NADP+ + 6'-beta-hydroxy-methyl-simvastatin-lactone form  (endoplasmic reticulum)
   Genes: CYP3A4

21960. oxidation of simvastatin to 6-beta-hydroxy simvastatin, EC 1.14.13.-, 1.14.14.1
   H+ + NADPH + O2 + simvastatin lactone form -> H2O + NADP+ + 6'-beta-hydroxy simvastatin lactone  (endoplasmic reticulum)
   Genes: CYP2D6

21961. oxidation of simvastatin to 6-beta-hydroxy simvastatin, EC 1.14.13.-, 1.14.14.1
   H+ + NADPH + O2 + simvastatin lactone form -> H2O + NADP+ + 6'-beta-hydroxy simvastatin lactone  (endoplasmic reticulum)
   Genes: CYP3A5

21962. oxidation of simvastatin to 6-beta-hydroxy simvastatin, EC 1.14.13.-, 1.14.14.1
   H+ + NADPH + O2 + simvastatin lactone form -> H2O + NADP+ + 6'-beta-hydroxy simvastatin lactone  (endoplasmic reticulum)
   Genes: CYP2C8

21963. oxidation of simvastatin to 6-beta-hydroxy simvastatin, EC 1.14.13.-, 1.14.14.1
   H+ + NADPH + O2 + simvastatin lactone form -> H2O + NADP+ + 6'-beta-hydroxy simvastatin lactone  (endoplasmic reticulum)
   Genes: CYP3A4

21964. oxidation of simvastatin to 6-exomethylene lactone form, EC 1.14.13.-, 1.14.14.1
   H+ + NADPH + O2 + simvastatin lactone form -> 2 H2O + NADP+ + 6'-exomethylene-simvastatin-lactone form  (endoplasmic reticulum)
   Genes: CYP2D6

21965. oxidation of simvastatin to 6-exomethylene lactone form, EC 1.14.13.-, 1.14.14.1
   H+ + NADPH + O2 + simvastatin lactone form -> 2 H2O + NADP+ + 6'-exomethylene-simvastatin-lactone form  (endoplasmic reticulum)
   Genes: CYP3A5

21966. oxidation of simvastatin to 6-exomethylene lactone form, EC 1.14.13.-, 1.14.14.1
   H+ + NADPH + O2 + simvastatin lactone form -> 2 H2O + NADP+ + 6'-exomethylene-simvastatin-lactone form  (endoplasmic reticulum)
   Genes: CYP2C8

21967. oxidation of simvastatin to 6-exomethylene lactone form, EC 1.14.13.-, 1.14.14.1
   H+ + NADPH + O2 + simvastatin lactone form -> 2 H2O + NADP+ + 6'-exomethylene-simvastatin-lactone form  (endoplasmic reticulum)
   Genes: CYP3A4

21968. oxidation of fluvastatin to 6-hydroxy-fluvastatin in hepatocytes, EC 1.14.13.-
   H+ + NADPH + O2 + fluvastatin -> H2O + NADP+ + 6-hydroxy-fluvastatin  (endoplasmic reticulum)
   Genes: CYP2C9

21969. glucuronidation of acetaminophen in hepatocytes, EC 2.4.1.17
   UDP-glucuronate + acetaminophen/paracetamol -> H+ + UDP + Acetaminophen glucuronide  (endoplasmic reticulum)
   Genes: UGT1A6

21970. glucuronidation of acetaminophen in hepatocytes, EC 2.4.1.17
   UDP-glucuronate + acetaminophen/paracetamol -> H+ + UDP + Acetaminophen glucuronide  (endoplasmic reticulum)
   Genes: UGT1A9

21971. glucuronidation of acetaminophen in hepatocytes, EC 2.4.1.17
   UDP-glucuronate + acetaminophen/paracetamol -> H+ + UDP + Acetaminophen glucuronide  (endoplasmic reticulum)
   Genes: UGT1A1

21972. sulphation of acetaminophen in hepatocytes, EC 2.8.2.1
   PAPS + acetaminophen/paracetamol -> H+ + PAP + sulphate-conjugate-acetaminophen  (cytosol)
   Genes: SULT1A1

21973. conversion of lactone to acid form of atorvastatin in hepatocytes, EC 3.1.1.2
   H2O + atorvastatin-lactone -> H+ + atorvastatin-acid  (cytosol)
   Genes: PON3

21974. lactonization of atorvastatin in hepatocytes
   ATP + atorvastatin-acid -> AMP + PPi + atorvastatin-lactone  (cytosol)

21975. spontaneous conversion of atorvastatin ether glucuronide (G1) to atorvastatin-acid
   2 H2O + atorvastatin-ether-glucuronide -G1 -> 2 glucuronate + atorvastatin-acid  (endoplasmic reticulum)

21976. glucuronidation of atorvastatin to atorvastatin acyl glucuronide (G2) in hepatocytes, EC 2.4.1.17
   UDP-glucuronate + atorvastatin-acid -> UDP + atorvastatin-acyl-glucuronide / G2  (endoplasmic reticulum)
   Genes: UGT2B7

21977. spontaneous conversion of glucuronide (G2) to lactone form of atorvastatin
   atorvastatin-acyl-glucuronide / G2 -> glucuronate + atorvastatin-lactone  (endoplasmic reticulum)

21978. glucuronidation of atorvastatin lactone to atorvastain lactone ether glucuronide (G3) in hepatocytes, EC 2.4.1.17
   UDP-glucuronate + atorvastatin-lactone -> H+ + UDP + atorvastatin-lactone-ether-glucuronide / G3  (endoplasmic reticulum)
   Genes: UGT2B7

21979. spontaneous conversion of atorvastain lactone ether glucuronide (G3) to atorvastatin-lactone in hepatocytes
   H2O + atorvastatin-lactone-ether-glucuronide / G3 -> glucuronate + atorvastatin-lactone  (endoplasmic reticulum)

21980. glucuronidation of atorvastatin lactone to atorvastain lactone ether glucuronide (G3) in hepatocytes, EC 2.4.1.17
   UDP-glucuronate + atorvastatin-lactone -> H+ + UDP + atorvastatin-lactone-ether-glucuronide / G3  (endoplasmic reticulum)
   Genes: UGT1A1

21981. glucuronidation of atorvastatin lactone to atorvastain lactone ether glucuronide (G3) in hepatocytes, EC 2.4.1.17
   UDP-glucuronate + atorvastatin-lactone -> H+ + UDP + atorvastatin-lactone-ether-glucuronide / G3  (endoplasmic reticulum)
   Genes: UGT1A8

21982. glucuronidation of atorvastatin lactone to atorvastain lactone ether glucuronide (G3) in hepatocytes, EC 2.4.1.17
   UDP-glucuronate + atorvastatin-lactone -> H+ + UDP + atorvastatin-lactone-ether-glucuronide / G3  (endoplasmic reticulum)
   Genes: UGT1A4

21983. glucuronidation of atorvastatin lactone to atorvastain lactone ether glucuronide (G3) in hepatocytes, EC 2.4.1.17
   UDP-glucuronate + atorvastatin-lactone -> H+ + UDP + atorvastatin-lactone-ether-glucuronide / G3  (endoplasmic reticulum)
   Genes: UGT1A3

21984. glucuronidation of atorvastatin to atorvastatin acyl glucuronide (G2) in hepatocytes, EC 2.4.1.17
   UDP-glucuronate + atorvastatin-acid -> UDP + atorvastatin-acyl-glucuronide / G2  (endoplasmic reticulum)
   Genes: UGT1A1

21985. glucuronidation of atorvastatin to atorvastatin acyl glucuronide (G2) in hepatocytes, EC 2.4.1.17
   UDP-glucuronate + atorvastatin-acid -> UDP + atorvastatin-acyl-glucuronide / G2  (endoplasmic reticulum)
   Genes: UGT1A8

21986. glucuronidation of atorvastatin to atorvastatin acyl glucuronide (G2) in hepatocytes, EC 2.4.1.17
   UDP-glucuronate + atorvastatin-acid -> UDP + atorvastatin-acyl-glucuronide / G2  (endoplasmic reticulum)
   Genes: UGT1A4

21987. glucuronidation of atorvastatin to atorvastatin acyl glucuronide (G2) in hepatocytes, EC 2.4.1.17
   UDP-glucuronate + atorvastatin-acid -> UDP + atorvastatin-acyl-glucuronide / G2  (endoplasmic reticulum)
   Genes: UGT1A3

21988. glucuronidation of atorvastatin to atorvastatin ether glucuronide (G1) in hepatocytes, EC 2.4.1.17
   2 UDP-glucuronate + atorvastatin-acid -> 2 H+ + 2 UDP + atorvastatin-ether-glucuronide -G1  (endoplasmic reticulum)
   Genes: UGT1A9

21989. glucuronidation of atorvastatin to atorvastatin ether glucuronide (G1) in hepatocytes, EC 2.4.1.17
   2 UDP-glucuronate + atorvastatin-acid -> 2 H+ + 2 UDP + atorvastatin-ether-glucuronide -G1  (endoplasmic reticulum)
   Genes: UGT1A4

21990. glucuronidation of atorvastatin to atorvastatin ether glucuronide (G1) in hepatocytes, EC 2.4.1.17
   2 UDP-glucuronate + atorvastatin-acid -> 2 H+ + 2 UDP + atorvastatin-ether-glucuronide -G1  (endoplasmic reticulum)
   Genes: UGT1A3

21991. glucuronidation of S-carboxy ibuprofen, EC 2.4.1.17
   UDP-glucuronate + S-carboxy ibuprofen -> UDP + S-carboxy ibuprofen glucuronide  (endoplasmic reticulum)
   Genes: UGT2B7

21992. glucuronidation of S-carboxy ibuprofen, EC 2.4.1.17
   UDP-glucuronate + S-carboxy ibuprofen -> UDP + S-carboxy ibuprofen glucuronide  (endoplasmic reticulum)
   Genes: UGT1A9

21993. glucuronidation of S-carboxy ibuprofen, EC 2.4.1.17
   UDP-glucuronate + S-carboxy ibuprofen -> UDP + S-carboxy ibuprofen glucuronide  (endoplasmic reticulum)
   Genes: UGT1A3

21994. conjugation of cyclosporine with sulphate for excretion in hepatocytes
   PAPS + cyclosporine -> H+ + PAP + cyclosporine-sulphate  (cytosol)

21995. oxidation of fluvastatin to N-desisopropyl-fluvastatin in hepatocytes, EC 1.14.13.-
   4 H+ + NADPH + O2 + 3 SAH + fluvastatin -> H2O2 + NADP+ + 3 SAM + N-desisopropyl-fluvastatin  (endoplasmic reticulum)
   Genes: CYP2C9

21996. glucuronidation of fluvastatin
   UDP-glucuronate + fluvastatin -> H+ + UDP + fluvstatin-glucuronide  (endoplasmic reticulum)

21997. spontaneous conversion of glucuronide to trans-lactone-fluvastatin in hepatocytes
   fluvstatin-glucuronide -> glucuronate + trans-lactone-fluvastatin  (endoplasmic reticulum)

21998. hydrolysis of lactone to fluvastatin in hepatocytes
   H2O + trans-lactone-fluvastatin -> fluvastatin  (endoplasmic reticulum)

21999. glucuronidation of des-isopropyl-dihydro-fluvastatin-tetranor
   UDP-glucuronate + des-isopropyl-dihydro-fluvastatin-tetranor -> H+ + UDP + des-isopropyl-dihydro-fluvastatin-tetranor-glucuronide  (endoplasmic reticulum)

22000. glucuronidation of 3-methoxy-acetaminophen in hepatocytes, EC 2.4.1.17
   SAH + UDP-glucuronate + 3-methoxy-acetaminophen -> SAM + UDP + glucuronide-conjugate of 3-methoxy-acetaminophen  (endoplasmic reticulum)
   Genes: UGT1A6

22001. glucuronidation of 3-methoxy-acetaminophen in hepatocytes, EC 2.4.1.17
   SAH + UDP-glucuronate + 3-methoxy-acetaminophen -> SAM + UDP + glucuronide-conjugate of 3-methoxy-acetaminophen  (endoplasmic reticulum)
   Genes: UGT1A9

22002. glucuronidation of 3-methoxy-acetaminophen in hepatocytes, EC 2.4.1.17
   SAH + UDP-glucuronate + 3-methoxy-acetaminophen -> SAM + UDP + glucuronide-conjugate of 3-methoxy-acetaminophen  (endoplasmic reticulum)
   Genes: UGT1A1

22003. glucuronidation of ibuprofen in hepatocytes, EC 2.4.1.17
   UDP-glucuronate + ibuprofen-S -> UDP + ibuprofen acyl glucuronide  (endoplasmic reticulum)
   Genes: UGT2B7

22004. glucuronidation of ibuprofen in hepatocytes, EC 2.4.1.17
   UDP-glucuronate + ibuprofen-S -> UDP + ibuprofen acyl glucuronide  (endoplasmic reticulum)
   Genes: UGT1A9

22005. glucuronidation of ibuprofen in hepatocytes, EC 2.4.1.17
   UDP-glucuronate + ibuprofen-S -> UDP + ibuprofen acyl glucuronide  (endoplasmic reticulum)
   Genes: UGT1A3

22006. formation of losartan-N1-glucuronide in hepatocytes, EC 2.4.1.17
   UDP-glucuronate + Losartan -> UDP + Losartan-N1-glucuronide  (endoplasmic reticulum)
   Genes: UGT1A10

22007. glucuronidation of losartan to losartan-M7/Losartan-N2-glucuronide in hepatocytes, EC 2.4.1.17
   UDP-glucuronate + Losartan -> UDP + Losartan-N2-glucuronide / Losartan-M7  (endoplasmic reticulum)
   Genes: UGT2B7

22008. glucuronidation of losartan to losartan-M7/Losartan-N2-glucuronide in hepatocytes, EC 2.4.1.17
   UDP-glucuronate + Losartan -> UDP + Losartan-N2-glucuronide / Losartan-M7  (endoplasmic reticulum)
   Genes: UGT2B17

22009. glucuronidation of losartan to losartan-M7/Losartan-N2-glucuronide in hepatocytes, EC 2.4.1.17
   UDP-glucuronate + Losartan -> UDP + Losartan-N2-glucuronide / Losartan-M7  (endoplasmic reticulum)
   Genes: UGT1A9

22010. glucuronidation of losartan to losartan-M7/Losartan-N2-glucuronide in hepatocytes, EC 2.4.1.17
   UDP-glucuronate + Losartan -> UDP + Losartan-N2-glucuronide / Losartan-M7  (endoplasmic reticulum)
   Genes: UGT1A1

22011. glucuronidation of losartan to losartan-M7/Losartan-N2-glucuronide in hepatocytes, EC 2.4.1.17
   UDP-glucuronate + Losartan -> UDP + Losartan-N2-glucuronide / Losartan-M7  (endoplasmic reticulum)
   Genes: UGT1A8

22012. glucuronidation of losartan to losartan-M7/Losartan-N2-glucuronide in hepatocytes, EC 2.4.1.17
   UDP-glucuronate + Losartan -> UDP + Losartan-N2-glucuronide / Losartan-M7  (endoplasmic reticulum)
   Genes: UGT1A10

22013. glucuronidation of losartan to losartan-M7/Losartan-N2-glucuronide in hepatocytes, EC 2.4.1.17
   UDP-glucuronate + Losartan -> UDP + Losartan-N2-glucuronide / Losartan-M7  (endoplasmic reticulum)
   Genes: UGT1A7

22014. glucuronidation of losartan to losartan-M7/Losartan-N2-glucuronide in hepatocytes, EC 2.4.1.17
   UDP-glucuronate + Losartan -> UDP + Losartan-N2-glucuronide / Losartan-M7  (endoplasmic reticulum)
   Genes: UGT1A4

22015. glucuronidation of losartan to losartan-M7/Losartan-N2-glucuronide in hepatocytes, EC 2.4.1.17
   UDP-glucuronate + Losartan -> UDP + Losartan-N2-glucuronide / Losartan-M7  (endoplasmic reticulum)
   Genes: UGT1A3

22016. reconversion of open acid form to lactone form of lovastatin
   ATP + lovastatin-hydroxyacid form -> AMP + PPi + lovastatin lactone form  (cytosol)

22017. conversion of pro-durg lovastatin to active hydroxyacid form in hepatocytes, EC 3.1.1.2
   H2O + lovastatin lactone form -> H+ + lovastatin-hydroxyacid form  (cytosol)
   Genes: PON3

22018. demethylation of rosuvastatin in hepatocytes, EC 1.14.13.-
   H+ + NADPH + O2 + 2 SAH + rosuvastatin -> H2O2 + NADP+ + 2 SAM + N-desmethyl-rosuvastatin  (endoplasmic reticulum)
   Genes: CYP2C9

22019. demethylation of rosuvastatin in hepatocytes, EC 1.14.13.-
   H+ + NADPH + O2 + 2 SAH + rosuvastatin -> H2O2 + NADP+ + 2 SAM + N-desmethyl-rosuvastatin  (endoplasmic reticulum)
   Genes: CYP2C19

22020. lactonization of hydroxy metabolite of nifedipine in hepatocytes
   H+ + hydroxy metabolite of nifedipine -> H2O + lactone form of nifedipine  (cytosol)

22021. lactonization of hydroxy metabolite of nifedipine in hepatocytes (reversible)
   H2O + lactone form of nifedipine -> H+ + hydroxy metabolite of nifedipine  (cytosol)

22022. glucuronidation of pitavastatin in hepatocytes, EC 2.4.1.17
   2 UDP-glucuronate + pitavastatin -> 2 UDP + pitavastatin-glucuronide  (endoplasmic reticulum)
   Genes: UGT1A6

22023. spontaneous conversion of glucuronide to lactone form of pitavastatin in hepatocytes
   pitavastatin-glucuronide -> 2 glucuronate + pitavastatin-lactone  (endoplasmic reticulum)

22024. hydrolysis of latone to free acid form of pitavastatin in hepatocytes, EC 3.1.1.2
   2 H2O + pitavastatin-lactone -> 2 H+ + pitavastatin  (endoplasmic reticulum)
   Genes: PON3

22025. glucuronidation of pitavastatin in hepatocytes, EC 2.4.1.17
   2 UDP-glucuronate + pitavastatin -> 2 UDP + pitavastatin-glucuronide  (endoplasmic reticulum)
   Genes: UGT2B7

22026. glucuronidation of pitavastatin in hepatocytes, EC 2.4.1.17
   2 UDP-glucuronate + pitavastatin -> 2 UDP + pitavastatin-glucuronide  (endoplasmic reticulum)
   Genes: UGT1A1

22027. glucuronidation of pitavastatin in hepatocytes, EC 2.4.1.17
   2 UDP-glucuronate + pitavastatin -> 2 UDP + pitavastatin-glucuronide  (endoplasmic reticulum)
   Genes: UGT1A4

22028. glucuronidation of pitavastatin in hepatocytes, EC 2.4.1.17
   2 UDP-glucuronate + pitavastatin -> 2 UDP + pitavastatin-glucuronide  (endoplasmic reticulum)
   Genes: UGT1A3

22029. oxidation of pitavastatin to pitavastatin-M13 in hepatocytes, EC 1.14.13.-, 1.14.14.1
   H+ + NADPH + 2 O2 + pitavastatin -> H2O2 + NADP+ + pitavastatin-M13  (endoplasmic reticulum)
   Genes: CYP2C9

22030. oxidation of pitavastatin to pitavastatin-M13 in hepatocytes, EC 1.14.13.-, 1.14.14.1
   H+ + NADPH + 2 O2 + pitavastatin -> H2O2 + NADP+ + pitavastatin-M13  (endoplasmic reticulum)
   Genes: CYP2C8

22031. oxidation of pitavastatin to pitavastatin-M3 in hepatocytes, EC 1.14.13.-
   O2 + pitavastatin -> 2 H2O + pitavastatin-M3  (endoplasmic reticulum)
   Genes: CYP3A4

22032. glucuronidation of pravastatin in hepatocytes
   UDP-glucuronate + pravastatin -> H+ + UDP + pravastatin glucuronide  (endoplasmic reticulum)

22033. glucuronidation of rosuvastatin in hepatocytes
   2 UDP-glucuronate + rosuvastatin -> 2 UDP + rosuvastatin-glucuronide  (endoplasmic reticulum)

22034. spontaneous conversion to rosuvastatin-5S-lactone in hepatocytes
   rosuvastatin-glucuronide -> 2 glucuronate + rosuvastatin-5S-lactone  (endoplasmic reticulum)

22035. beta-glucuronidase of rosuvastatin-glucuronide in hepatocytes
   2 H2O + rosuvastatin-glucuronide -> 2 glucuronate + 2 H+ + rosuvastatin  (endoplasmic reticulum)

22036. beta-glucuronidation of simvastatin-acyl-glucuronide to simvastatin dihydroxy acid form, EC 3.2.1.31
   H2O + simvastatin-acyl-glucuronide -> glucuronate + H+ + simvastatin dihydroxy acid form  (endoplasmic reticulum)
   Genes: GUSB

22037. glucuronidation of the open acid form of simvastatin, EC 2.4.1.17
   UDP-glucuronate + simvastatin dihydroxy acid form -> UDP + simvastatin-acyl-glucuronide  (endoplasmic reticulum)
   Genes: UGT1A1

22038. spontaneous conversion of glucuronide to lactone form of simvastatin
   simvastatin-acyl-glucuronide -> glucuronate + simvastatin lactone form  (endoplasmic reticulum)

22039. glucuronidation of the open acid form of simvastatin, EC 2.4.1.17
   UDP-glucuronate + simvastatin dihydroxy acid form -> UDP + simvastatin-acyl-glucuronide  (endoplasmic reticulum)
   Genes: UGT1A3

22040. conversion of simvastatin pro-drug to active form, EC 3.1.1.2
   H2O + simvastatin lactone form -> H+ + simvastatin dihydroxy acid form  (cytosol)
   Genes: PON3

22041. conversion of open acid form to lactone form of simvastatin
   ATP + simvastatin dihydroxy acid form -> AMP + PPi + simvastatin lactone form  (cytosol)

22042. sulphation of thiomethyl-acetaminophen conjugate in hepatocytes
   PAPS + thiomethyl-conjugate-acetaminophen -> H+ + PAP + sulphate-conjugate of thiomethyl-acetaminophen  (cytosol)

22043. sulphation of thiomethyl-sulphoxide-conjugate of acetaminophen in hepatocytes
   PAPS + thiomethyl-sulphoxide-conjugate-acetaminophen -> H+ + PAP + thiomethyl-sulphoxide-acetaminophen-sulphate  (cytosol)

22044. MDZGLChr
   UDP-glucuronate + Midazolam -> UDP + Midazolam-glucuronide  (endoplasmic reticulum)